Pathway: Metabolic pathways - Brucella pseudintermedia (part 2 of 8)
KEGG pathway bpsn01100
Organism: Brucella pseudintermedia (Prokaryotes > Bacteria > Alphaproteobacteria > Brucella)
Genes are placed on KEGG's reference pathway by orthology. The organism may not use every step.

## Leucine degradation, leucine => acetoacetate + acetyl-CoA (module M00036, complete in this genome)
Step 3: [Dihydrolipoyllysine-residue (2-methylpropanoyl)transferase] S-(3-methylbutanoyl)dihydrolipoyllysine <=> 3-Methylbutanoyl-CoA + Enzyme N6-(dihydrolipoyl)lysine. 3-Methylbutanoyl-CoA + Enzyme N6-(dihydrolipoyl)lysine <=> CoA + [Dihydrolipoyllysine-residue (2-methylpropanoyl)transferase] S-(3-methylbutanoyl)dihydrolipoyllysine (R04097, EC 2.3.1.168). Catalysed by 2-oxoisovalerate dehydrogenase E2 component (dihydrolipoyl transacylase): NIK97_12735.
Step 4: Enzyme N6-(dihydrolipoyl)lysine <=> Enzyme N6-(lipoyl)lysine. Reaction R07618 (lpdA), as in step 6 of module M00009.
Step 5: From the product of step 3: 3-Methylbutanoyl-CoA <=> 3-Methylcrotonyl-CoA. 3-Methylbutanoyl-CoA + FAD <=> 3-Methylcrotonyl-CoA + FADH2 (R04095, EC 1.3.8.4, 1.3.8.7). Catalysed by acyl-CoA dehydrogenase: NIK97_05760; isovaleryl-CoA dehydrogenase: NIK97_09555.
Step 6: 3-Methylcrotonyl-CoA <=> 3-Methylglutaconyl-CoA. ATP + 3-Methylcrotonyl-CoA + HCO3- <=> ADP + Orthophosphate + 3-Methylglutaconyl-CoA (R04138, EC 6.4.1.4). Catalysed by 3-methylcrotonyl-CoA carboxylase alpha subunit: NIK97_09565; 3-methylcrotonyl-CoA carboxylase beta subunit: NIK97_09560.
Step 7: 3-Methylglutaconyl-CoA <=> (S)-3-Hydroxy-3-methylglutaryl-CoA. (S)-3-Hydroxy-3-methylglutaryl-CoA <=> 3-Methylglutaconyl-CoA + H2O (R02085, EC 4.2.1.18). Catalysed by methylglutaconyl-CoA hydratase: NIK97_09575.
Step 8: (S)-3-Hydroxy-3-methylglutaryl-CoA <=> Acetoacetate. (S)-3-Hydroxy-3-methylglutaryl-CoA <=> Acetyl-CoA + Acetoacetate (R01360, EC 4.1.3.4). Catalysed by hydroxymethylglutaryl-CoA lyase: NIK97_09570.

## Deoxyribonucleotide biosynthesis, ADP/GDP/CDP/UDP => dATP/dGTP/dCTP/dUTP (module M00053, complete in this genome)
Step 1: ADP <=> dADP. dADP + Thioredoxin disulfide + H2O <=> Thioredoxin + ADP (R02017, EC 1.17.4.1). Catalysed by ribonucleoside-diphosphate reductase alpha chain: NIK97_03040, nrdE (NIK97_18035); ribonucleoside-diphosphate reductase beta chain: nrdF (NIK97_18040).
Step 2: dADP <=> dATP. ATP + dADP <=> ADP + dATP (R01137, EC 2.7.4.6). Catalysed by nucleoside-diphosphate kinase: ndk (NIK97_00970).
Step 3: New starting compound: GDP <=> dGDP. dGDP + Thioredoxin disulfide + H2O <=> GDP + Thioredoxin (R02019, EC 1.17.4.1). Catalysed by ribonucleoside-diphosphate reductase alpha chain: NIK97_03040, nrdE; ribonucleoside-diphosphate reductase beta chain: nrdF.
Step 4: dGDP <=> dGTP. ATP + dGDP <=> ADP + dGTP (R01857, EC 2.7.4.6). Catalysed by nucleoside-diphosphate kinase: ndk.
Step 5: New starting compound: CDP <=> dCDP. dCDP + Thioredoxin disulfide + H2O <=> Thioredoxin + CDP (R02024, EC 1.17.4.1). Catalysed by ribonucleoside-diphosphate reductase alpha chain: NIK97_03040, nrdE; ribonucleoside-diphosphate reductase beta chain: nrdF.
Step 6: dCDP <=> dCTP. ATP + dCDP <=> ADP + dCTP (R02326, EC 2.7.4.6). Catalysed by nucleoside-diphosphate kinase: ndk.
Step 7: New starting compound: UDP <=> dUDP. dUDP + Thioredoxin disulfide + H2O <=> Thioredoxin + UDP (R02018, EC 1.17.4.1). Catalysed by ribonucleoside-diphosphate reductase alpha chain: NIK97_03040, nrdE; ribonucleoside-diphosphate reductase beta chain: nrdF.
Step 8: dUDP <=> dUTP. ATP + dUDP <=> ADP + dUTP (R02331, EC 2.7.4.6). Catalysed by nucleoside-diphosphate kinase: ndk.

## Gluconeogenesis, oxaloacetate => fructose-6P (module M00003, complete in this genome)
Step 1: Oxaloacetate <=> Phosphoenolpyruvate. ATP + Oxaloacetate <=> ADP + Phosphoenolpyruvate + CO2 (R00341, EC 4.1.1.49). Catalysed by phosphoenolpyruvate carboxykinase (ATP): NIK97_08815.
Step 2: Phosphoenolpyruvate <=> 2-Phospho-D-glycerate. 2-Phospho-D-glycerate <=> Phosphoenolpyruvate + H2O (R00658, EC 4.2.1.11). Catalysed by enolase 1/2/3: eno (NIK97_03415).
Step 3: 2-Phospho-D-glycerate <=> 3-Phospho-D-glycerate (R01518, EC 5.4.2.11). Catalysed by 2,3-bisphosphoglycerate-dependent phosphoglycerate mutase: NIK97_06450.
Step 4: 3-Phospho-D-glycerate <=> 3-Phospho-D-glyceroyl phosphate. ATP + 3-Phospho-D-glycerate <=> ADP + 3-Phospho-D-glyceroyl phosphate (R01512, EC 2.7.2.3). Catalysed by phosphoglycerate kinase: NIK97_07235.
Step 5: 3-Phospho-D-glyceroyl phosphate <=> D-Glyceraldehyde 3-phosphate. D-Glyceraldehyde 3-phosphate + Orthophosphate + NAD+ <=> 3-Phospho-D-glyceroyl phosphate + NADH + H+ (R01061, EC 1.2.1.12). Catalysed by glyceraldehyde 3-phosphate dehydrogenase (phosphorylating): gap (NIK97_07225).
Step 6: D-Glyceraldehyde 3-phosphate <=> Glycerone phosphate (R01015, EC 5.3.1.1). Catalysed by triosephosphate isomerase (TIM): tpiA (NIK97_03440).
Step 7: Glycerone phosphate + D-Glyceraldehyde 3-phosphate <=> D-Fructose 1,6-bisphosphate. D-Fructose 1,6-bisphosphate <=> Glycerone phosphate + D-Glyceraldehyde 3-phosphate (R01068, EC 4.1.2.13). Catalysed by fructose-bisphosphate aldolase, class I: NIK97_07245; fructose-bisphosphate aldolase, class II: fba (NIK97_15390).
Step 8: D-Fructose 1,6-bisphosphate <=> D-Fructose 6-phosphate. D-Fructose 1,6-bisphosphate + H2O <=> D-Fructose 6-phosphate + Orthophosphate (R00762, EC 3.1.3.11). Catalysed by fructose-1,6-bisphosphatase I: NIK97_15395; fructose-1,6-bisphosphatase II / sedoheptulose-1,7-bisphosphatase: glpX (NIK97_04110).

## PreQ1 biosynthesis, GTP => 7-Aminomethyl-7-deazaguanine (module M00988, complete in this genome)
Step 1: GTP <=> Formamidopyrimidine nucleoside triphosphate. GTP + H2O <=> Formamidopyrimidine nucleoside triphosphate (R00428, EC 3.5.4.16). Catalysed by GTP cyclohydrolase IA: folE (NIK97_02895).
Step 2: Formamidopyrimidine nucleoside triphosphate <=> 2,5-Diaminopyrimidine nucleoside triphosphate. Formamidopyrimidine nucleoside triphosphate + H2O <=> 2,5-Diaminopyrimidine nucleoside triphosphate + Formate (R05046, EC 3.5.4.16). Catalysed by GTP cyclohydrolase IA: folE.
Step 3: 2,5-Diaminopyrimidine nucleoside triphosphate <=> 2,5-Diamino-6-(5'-triphosphoryl-3',4'-trihydroxy-2'-oxopentyl)-amino-4-oxopyrimidine (R05048, EC 3.5.4.16). Catalysed by GTP cyclohydrolase IA: folE.
Step 4: 2,5-Diamino-6-(5'-triphosphoryl-3',4'-trihydroxy-2'-oxopentyl)-amino-4-oxopyrimidine <=> 7,8-Dihydroneopterin 3'-triphosphate. 7,8-Dihydroneopterin 3'-triphosphate + H2O <=> 2,5-Diamino-6-(5'-triphosphoryl-3',4'-trihydroxy-2'-oxopentyl)-amino-4-oxopyrimidine (R04639, EC 3.5.4.16). Catalysed by GTP cyclohydrolase IA: folE.
Step 5: 7,8-Dihydroneopterin 3'-triphosphate <=> 6-Carboxy-5,6,7,8-tetrahydropterin. 7,8-Dihydroneopterin 3'-triphosphate + H2O <=> 6-Carboxy-5,6,7,8-tetrahydropterin + Acetaldehyde + Triphosphate (R09959, EC 4.1.2.50). Catalysed by 6-pyruvoyltetrahydropterin/6-carboxytetrahydropterin synthase: queD (NIK97_08050).
Step 6: 6-Carboxy-5,6,7,8-tetrahydropterin <=> 7-Carboxy-7-carbaguanine. 6-Carboxy-5,6,7,8-tetrahydropterin <=> 7-Carboxy-7-carbaguanine + Ammonia (R10002, EC 4.3.99.3). Catalysed by 7-carboxy-7-deazaguanine synthase: queE (NIK97_08055).
Step 7: 7-Carboxy-7-carbaguanine <=> 7-Cyano-7-carbaguanine. 2 ATP + Ammonia + 7-Carboxy-7-carbaguanine <=> 2 AMP + 2 Diphosphate + 7-Cyano-7-carbaguanine (R09978, EC 6.3.4.20). Catalysed by 7-cyano-7-deazaguanine synthase: queC (NIK97_08045).
Step 8: 7-Cyano-7-carbaguanine <=> 7-Aminomethyl-7-carbaguanine. 7-Aminomethyl-7-carbaguanine + 2 NADP+ <=> 7-Cyano-7-carbaguanine + 2 NADPH + 2 H+ (R07605, EC 1.7.1.13). Catalysed by 7-cyano-7-deazaguanine reductase: queF (NIK97_03655).

## Shikimate pathway, phosphoenolpyruvate + erythrose-4P => chorismate (module M00022, complete in this genome)
Step 1: Phosphoenolpyruvate + D-Erythrose 4-phosphate <=> 2-Dehydro-3-deoxy-D-arabino-heptonate 7-phosphate. Phosphoenolpyruvate + D-Erythrose 4-phosphate + H2O <=> 2-Dehydro-3-deoxy-D-arabino-heptonate 7-phosphate + Orthophosphate (R01826, EC 2.5.1.54). Catalysed by 3-deoxy-7-phosphoheptulonate synthase: NIK97_03210.
Step 2: 2-Dehydro-3-deoxy-D-arabino-heptonate 7-phosphate <=> 3-Dehydroquinate. 2-Dehydro-3-deoxy-D-arabino-heptonate 7-phosphate <=> 3-Dehydroquinate + Orthophosphate (R03083, EC 4.2.3.4). Catalysed by 3-dehydroquinate synthase: aroB (NIK97_08550).
Step 3: 3-Dehydroquinate <=> 3-Dehydroshikimate. 3-Dehydroquinate <=> 3-Dehydroshikimate + H2O (R03084, EC 4.2.1.10). Catalysed by 3-dehydroquinate dehydratase II: aroQ (NIK97_02255).
Step 4: 3-Dehydroshikimate <=> Shikimate. Shikimate + NADP+ <=> 3-Dehydroshikimate + NADPH + H+ (R02413, EC 1.1.1.25). Catalysed by shikimate dehydrogenase: NIK97_08705.
Step 5: Shikimate <=> Shikimate 3-phosphate. ATP + Shikimate <=> ADP + Shikimate 3-phosphate (R02412, EC 2.7.1.71). Catalysed by shikimate kinase: NIK97_08555.
Step 6: Shikimate 3-phosphate <=> 5-O-(1-Carboxyvinyl)-3-phosphoshikimate. Phosphoenolpyruvate + Shikimate 3-phosphate <=> Orthophosphate + 5-O-(1-Carboxyvinyl)-3-phosphoshikimate (R03460, EC 2.5.1.19). Catalysed by 3-phosphoshikimate 1-carboxyvinyltransferase: aroA (NIK97_09525).
Step 7: 5-O-(1-Carboxyvinyl)-3-phosphoshikimate <=> Chorismate. 5-O-(1-Carboxyvinyl)-3-phosphoshikimate <=> Chorismate + Orthophosphate (R01714, EC 4.2.3.5). Catalysed by chorismate synthase: aroC (NIK97_11625).

## UDP-MurNAc biosynthesis, Fru-6P => UDP-MurNAc (module M00995, complete in this genome)
Step 1: D-Fructose 6-phosphate <=> D-Glucosamine 6-phosphate. L-Glutamine + D-Fructose 6-phosphate <=> L-Glutamate + D-Glucosamine 6-phosphate (R00768, EC 2.6.1.16). Catalysed by glutamine---fructose-6-phosphate transaminase (isomerizing): NIK97_05865, glmS (NIK97_12490), NIK97_18480.
Step 2: D-Glucosamine 6-phosphate <=> alpha-D-Glucosamine 1-phosphate. alpha-D-Glucosamine 1-phosphate <=> D-Glucosamine 6-phosphate (R02060, EC 5.4.2.10). Catalysed by phosphoglucosamine mutase: glmM (NIK97_07050).
Step 3: alpha-D-Glucosamine 1-phosphate <=> N-Acetyl-alpha-D-glucosamine 1-phosphate. Acetyl-CoA + alpha-D-Glucosamine 1-phosphate <=> CoA + N-Acetyl-alpha-D-glucosamine 1-phosphate (R05332, EC 2.3.1.157). Catalysed by bifunctional UDP-N-acetylglucosamine pyrophosphorylase / glucosamine-1-phosphate N-acetyltransferase: glmU (NIK97_12485).
Step 4: N-Acetyl-alpha-D-glucosamine 1-phosphate <=> UDP-N-acetyl-alpha-D-glucosamine. UTP + N-Acetyl-alpha-D-glucosamine 1-phosphate <=> Diphosphate + UDP-N-acetyl-alpha-D-glucosamine (R00416, EC 2.7.7.23). Catalysed by bifunctional UDP-N-acetylglucosamine pyrophosphorylase / glucosamine-1-phosphate N-acetyltransferase: glmU.
Step 5: UDP-N-acetyl-alpha-D-glucosamine <=> UDP-N-acetyl-3-(1-carboxyvinyl)-D-glucosamine. Phosphoenolpyruvate + UDP-N-acetyl-alpha-D-glucosamine <=> UDP-N-acetyl-3-(1-carboxyvinyl)-D-glucosamine + Orthophosphate (R00660, EC 2.5.1.7). Catalysed by UDP-N-acetylglucosamine 1-carboxyvinyltransferase: murA (NIK97_10635).
Step 6: UDP-N-acetyl-3-(1-carboxyvinyl)-D-glucosamine <=> UDP-N-acetylmuramate. UDP-N-acetylmuramate + NAD+ <=> UDP-N-acetyl-3-(1-carboxyvinyl)-D-glucosamine + NADH + H+ (R03191, EC 1.3.1.98). Catalysed by UDP-N-acetylmuramate dehydrogenase: murB (NIK97_04855). Alternatively: UDP-N-acetylmuramate + NADP+ <=> UDP-N-acetyl-3-(1-carboxyvinyl)-D-glucosamine + NADPH + H+ (R03192, EC 1.3.1.98). Catalysed by UDP-N-acetylmuramate dehydrogenase: murB.

## Tryptophan biosynthesis, chorismate => tryptophan (module M00023, complete in this genome)
Step 1: Chorismate <=> Anthranilate. Chorismate + Ammonia <=> Anthranilate + Pyruvate + H2O (R00985, EC 4.1.3.27). Catalysed by anthranilate synthase: NIK97_05585. Alternatively: Chorismate + L-Glutamine <=> Anthranilate + Pyruvate + L-Glutamate (R00986, EC 4.1.3.27). Catalysed by anthranilate synthase: NIK97_05585.
Step 2: Anthranilate <=> N-(5-Phospho-D-ribosyl)anthranilate. N-(5-Phospho-D-ribosyl)anthranilate + Diphosphate <=> Anthranilate + 5-Phospho-alpha-D-ribose 1-diphosphate (R01073, EC 2.4.2.18). Catalysed by anthranilate phosphoribosyltransferase: trpD (NIK97_03450).
Step 3: N-(5-Phospho-D-ribosyl)anthranilate <=> 1-(2-Carboxyphenylamino)-1-deoxy-D-ribulose 5-phosphate (R03509, EC 5.3.1.24). Catalysed by phosphoribosylanthranilate isomerase: NIK97_08910.
Step 4: 1-(2-Carboxyphenylamino)-1-deoxy-D-ribulose 5-phosphate <=> Indoleglycerol phosphate. 1-(2-Carboxyphenylamino)-1-deoxy-D-ribulose 5-phosphate <=> Indoleglycerol phosphate + CO2 + H2O (R03508, EC 4.1.1.48). Catalysed by indole-3-glycerol phosphate synthase: trpC (NIK97_03455).
Step 5: Indoleglycerol phosphate <=> L-Tryptophan. L-Serine + Indoleglycerol phosphate <=> L-Tryptophan + D-Glyceraldehyde 3-phosphate + H2O (R02722, EC 4.2.1.20). Catalysed by tryptophan synthase alpha chain: trpA (NIK97_08895); tryptophan synthase beta chain: trpB (NIK97_08905).

## Pyrimidine degradation, uracil => beta-alanine, thymine => 3-aminoisobutanoate (module M00046, complete in this genome)
Step 1: Uracil <=> 5,6-Dihydrouracil. 5,6-Dihydrouracil + NAD+ <=> Uracil + NADH + H+ (R00977, EC 1.3.1.1). Catalysed by dihydropyrimidine dehydrogenase (NAD+) subunit PreT: NIK97_10760; dihydropyrimidine dehydrogenase (NAD+) subunit PreA: preA (NIK97_10755).
Step 2: 5,6-Dihydrouracil <=> 3-Ureidopropionate. 5,6-Dihydrouracil + H2O <=> 3-Ureidopropionate (R02269, EC 3.5.2.2). Catalysed by dihydropyrimidinase: hydA (NIK97_10695).
Step 3: 3-Ureidopropionate <=> beta-Alanine. 3-Ureidopropionate + H2O <=> beta-Alanine + CO2 + Ammonia (R00905, EC 3.5.1.6). Catalysed by beta-ureidopropionase / N-carbamoyl-L-amino-acid hydrolase: NIK97_10700.
Step 4: New starting compound: Thymine <=> (R)-5,6-Dihydrothymine. (R)-5,6-Dihydrothymine + NAD+ <=> Thymine + NADH + H+ (R11026, EC 1.3.1.1). Catalysed by dihydropyrimidine dehydrogenase (NAD+) subunit PreT: NIK97_10760; dihydropyrimidine dehydrogenase (NAD+) subunit PreA: preA.
Step 5: (R)-5,6-Dihydrothymine <=> (R)-3-Ureidoisobutyrate. (R)-5,6-Dihydrothymine + H2O <=> (R)-3-Ureidoisobutyrate (R03055, EC 3.5.2.2). Catalysed by dihydropyrimidinase: hydA.
Step 6: (R)-3-Ureidoisobutyrate <=> (R)-3-Amino-2-methylpropanoate. (R)-3-Ureidoisobutyrate + H2O <=> (R)-3-Amino-2-methylpropanoate + CO2 + Ammonia (R04666, EC 3.5.1.6). Catalysed by beta-ureidopropionase / N-carbamoyl-L-amino-acid hydrolase: NIK97_10700.

## Glyoxylate cycle (module M00012, complete in this genome)
Step 1: Acetyl-CoA + Oxaloacetate <=> Citrate. Reaction R00351 (NIK97_03170, NIK97_03175, gltA), as in step 1 of module M00009.
Step 2: Citrate <=> cis-Aconitate. Reaction R01325 (acnA), as in step 2 of module M00009.
Step 3: cis-Aconitate <=> Isocitrate. Reaction R01900 (acnA), as in step 2 of module M00009.
Step 4: Isocitrate <=> Glyoxylate. Isocitrate <=> Succinate + Glyoxylate (R00479, EC 4.1.3.1). Catalysed by isocitrate/methylisocitrate lyase: aceA (NIK97_19420).
Step 5: Acetyl-CoA + Glyoxylate <=> (S)-Malate. (S)-Malate + CoA <=> Acetyl-CoA + H2O + Glyoxylate (R00472, EC 2.3.3.9). Catalysed by malate synthase: NIK97_06820.
Step 6: (S)-Malate <=> Oxaloacetate. Reaction R00342 (mdh), as in step 10 of module M00009.

## Threonine biosynthesis, aspartate => homoserine => threonine (module M00018, complete in this genome)
Step 1: L-Aspartate <=> 4-Phospho-L-aspartate. Reaction R00480 (NIK97_07920), as in step 1 of module M00016.
Step 2: 4-Phospho-L-aspartate <=> L-Aspartate 4-semialdehyde. Reaction R02291 (NIK97_14340), as in step 2 of module M00016.
Step 3: L-Aspartate 4-semialdehyde <=> L-Homoserine. L-Homoserine + NAD+ <=> L-Aspartate 4-semialdehyde + NADH + H+ (R01773, EC 1.1.1.3). Catalysed by homoserine dehydrogenase: NIK97_04120. Alternatively: L-Homoserine + NADP+ <=> L-Aspartate 4-semialdehyde + NADPH + H+ (R01775, EC 1.1.1.3). Catalysed by homoserine dehydrogenase: NIK97_04120.
Step 4: L-Homoserine <=> O-Phospho-L-homoserine. ATP + L-Homoserine <=> ADP + O-Phospho-L-homoserine (R01771, EC 2.7.1.39). Catalysed by homoserine kinase type II: NIK97_11865.
Step 5: O-Phospho-L-homoserine <=> L-Threonine. O-Phospho-L-homoserine + H2O <=> L-Threonine + Orthophosphate (R01466, EC 4.2.3.1). Catalysed by threonine synthase: thrC (NIK97_11905).

## Pyrimidine deoxyribonucleotide biosynthesis, UDP => dTTP (module M00938, complete in this genome)
Step 1: UDP <=> dUDP. Reaction R02018 (NIK97_03040, nrdE, nrdF), as in step 7 of module M00053.
Step 2: dUDP <=> dUTP. Reaction R02331 (ndk), as in step 8 of module M00053.
Step 3: dUTP <=> dUMP. dUTP + H2O <=> dUMP + Diphosphate (R02100, EC 3.6.1.23). Catalysed by dUTP diphosphatase: dut (NIK97_06865).
Step 4: dUMP <=> dTMP. dUMP + 5,10-Methylenetetrahydrofolate <=> Dihydrofolate + dTMP (R02101, EC 2.1.1.45). Catalysed by thymidylate synthase: NIK97_04705.
Step 5: dTMP <=> dTDP. ATP + dTMP <=> ADP + dTDP (R02094, EC 2.7.4.9). Catalysed by dTMP kinase: tmk (NIK97_03300).
Step 6: dTDP <=> dTTP. ATP + dTDP <=> ADP + dTTP (R02093, EC 2.7.4.6). Catalysed by nucleoside-diphosphate kinase: ndk.

## Adenine ribonucleotide degradation, AMP => Urate (module M00958, complete in this genome)
Step 1: AMP <=> IMP. Reaction R00181. No gene is listed for this step.
Step 2: IMP <=> Inosine. IMP + H2O <=> Inosine + Orthophosphate (R01126, EC 3.1.3.5). Catalysed by 5'/3'-nucleotidase: surE (NIK97_02150).
Step 3: From the substrate of step 1: AMP <=> Adenosine. AMP + H2O <=> Adenosine + Orthophosphate (R00183, EC 3.1.3.5). Catalysed by 5'/3'-nucleotidase: surE.
Step 4: Adenosine <=> Inosine. Adenosine + H2O <=> Inosine + Ammonia (R01560, EC 3.5.4.4). Catalysed by purine-nucleoside/S-methyl-5'-thioadenosine phosphorylase / adenosine deaminase: pgeF (NIK97_05380).
Step 5: Inosine <=> Hypoxanthine. Inosine + Orthophosphate <=> Hypoxanthine + alpha-D-Ribose 1-phosphate (R01863, EC 2.4.2.1). Catalysed by purine-nucleoside/S-methyl-5'-thioadenosine phosphorylase / adenosine deaminase: pgeF.
Step 6: Hypoxanthine <=> Xanthine. Hypoxanthine + NAD+ + H2O <=> Xanthine + NADH + H+ (R01768, EC 1.17.1.4). Catalysed by xanthine dehydrogenase small subunit: xdhA (NIK97_11200); xanthine dehydrogenase large subunit: xdhB (NIK97_11205).
Step 7: Xanthine <=> Urate. Xanthine + NAD+ + H2O <=> Urate + NADH + H+ (R02103, EC 1.17.1.4). Catalysed by xanthine dehydrogenase small subunit: xdhA; xanthine dehydrogenase large subunit: xdhB.

## Ornithine biosynthesis, glutamate => ornithine (module M00028, complete in this genome)
Step 1: L-Glutamate <=> N-Acetyl-L-glutamate. Acetyl-CoA + L-Glutamate <=> CoA + N-Acetyl-L-glutamate (R00259, EC 2.3.1.1). Catalysed by glutamate N-acetyltransferase / amino-acid N-acetyltransferase: argJ (NIK97_07975).
Step 2: N-Acetyl-L-glutamate <=> N-Acetyl-L-glutamate 5-phosphate. ATP + N-Acetyl-L-glutamate <=> ADP + N-Acetyl-L-glutamate 5-phosphate (R02649, EC 2.7.2.8). Catalysed by acetylglutamate kinase: argB (NIK97_06305).
Step 3: N-Acetyl-L-glutamate 5-phosphate <=> N-Acetyl-L-glutamate 5-semialdehyde. N-Acetyl-L-glutamate 5-semialdehyde + Orthophosphate + NADP+ <=> N-Acetyl-L-glutamate 5-phosphate + NADPH + H+ (R03443, EC 1.2.1.38). Catalysed by N-acetyl-gamma-glutamyl-phosphate reductase: argC (NIK97_01440).
Step 4: N-Acetyl-L-glutamate 5-semialdehyde <=> N-Acetylornithine. N-Acetylornithine + 2-Oxoglutarate <=> N-Acetyl-L-glutamate 5-semialdehyde + L-Glutamate (R02283, EC 2.6.1.11). Catalysed by acetylornithine/N-succinyldiaminopimelate aminotransferase: NIK97_10890.
Step 5: N-Acetylornithine <=> L-Ornithine. N-Acetylornithine + L-Glutamate <=> L-Ornithine + N-Acetyl-L-glutamate (R02282, EC 2.3.1.35). Catalysed by glutamate N-acetyltransferase / amino-acid N-acetyltransferase: argJ.

## Guanine ribonucleotide biosynthesis, IMP => GDP,GTP (module M00050, complete in this genome)
Step 1: IMP <=> Xanthosine 5'-phosphate. IMP + NAD+ + H2O <=> Xanthosine 5'-phosphate + NADH + H+ (R01130, EC 1.1.1.205). Catalysed by IMP dehydrogenase: guaB (NIK97_14735).
Step 2: Xanthosine 5'-phosphate <=> GMP. ATP + Xanthosine 5'-phosphate + Ammonia <=> AMP + Diphosphate + GMP (R01230, EC 6.3.5.2). Catalysed by GMP synthase (glutamine-hydrolysing): guaA (NIK97_14705). Alternatively: ATP + Xanthosine 5'-phosphate + L-Glutamine + H2O <=> AMP + Diphosphate + GMP + L-Glutamate (R01231, EC 6.3.5.2). Catalysed by GMP synthase (glutamine-hydrolysing): guaA.
Step 3: GMP <=> GDP. ATP + GMP <=> ADP + GDP (R00332, EC 2.7.4.8). Catalysed by guanylate kinase: gmk (NIK97_11800).
Step 4: GDP <=> GTP. ATP + GDP <=> ADP + GTP (R00330, EC 2.7.4.6). Catalysed by nucleoside-diphosphate kinase: ndk.

## Pyrimidine ribonucleotide biosynthesis, UMP => UDP/UTP,CDP/CTP (module M00052, complete in this genome)
Step 1: UMP <=> UDP. ATP + UMP <=> ADP + UDP (R00158, EC 2.7.4.22). Catalysed by uridylate kinase: pyrH (NIK97_03540).
Step 2: UDP <=> UTP. ATP + UDP <=> ADP + UTP (R00156, EC 2.7.4.6). Catalysed by nucleoside-diphosphate kinase: ndk.
Step 3: UTP <=> CTP. ATP + UTP + Ammonia <=> ADP + Orthophosphate + CTP (R00571, EC 6.3.4.2). Catalysed by CTP synthase: NIK97_03425. Alternatively: ATP + UTP + L-Glutamine + H2O <=> ADP + Orthophosphate + CTP + L-Glutamate (R00573, EC 6.3.4.2). Catalysed by CTP synthase: NIK97_03425.
Step 4: CTP <=> CDP. ATP + CDP <=> ADP + CTP (R00570, EC 2.7.4.6). Catalysed by nucleoside-diphosphate kinase: ndk.

## Histidine degradation, histidine => N-formiminoglutamate => glutamate (module M00045, complete in this genome)
Step 1: L-Histidine <=> Urocanate. L-Histidine <=> Urocanate + Ammonia (R01168, EC 4.3.1.3). Catalysed by histidine ammonia-lyase: hutH (NIK97_05950).
Step 2: Urocanate <=> 4-Imidazolone-5-propanoate. 4-Imidazolone-5-propanoate <=> Urocanate + H2O (R02914, EC 4.2.1.49). Catalysed by urocanate hydratase: NIK97_05960.
Step 3: 4-Imidazolone-5-propanoate <=> N-Formimino-L-glutamate. 4-Imidazolone-5-propanoate + H2O <=> N-Formimino-L-glutamate (R02288, EC 3.5.2.7). Catalysed by imidazolonepropionase: hutI (NIK97_05945).
Step 4: N-Formimino-L-glutamate <=> N-Formyl-L-glutamate. N-Formimino-L-glutamate + H2O <=> N-Formyl-L-glutamate + Ammonia (R02286, EC 3.5.3.13). Catalysed by formimidoylglutamate deiminase: NIK97_05940.
Step 5: N-Formyl-L-glutamate <=> L-Glutamate. N-Formyl-L-glutamate + H2O <=> Formate + L-Glutamate (R00525, EC 3.5.1.68). Catalysed by N-formylglutamate deformylase: hutG (NIK97_05955).

## NAD biosynthesis, aspartate => quinolinate => NAD (module M00115, complete in this genome)
Step 1: L-Aspartate <=> Iminoaspartate. L-Aspartate + Oxygen <=> Iminoaspartate + Hydrogen peroxide (R00481, EC 1.4.3.16). Catalysed by L-aspartate oxidase: NIK97_11085.
Step 2: Iminoaspartate <=> Quinolinate. Quinolinate + 2 H2O + Orthophosphate <=> Iminoaspartate + Glycerone phosphate (R04292, EC 2.5.1.72). Catalysed by quinolinate synthase: nadA (NIK97_11080).
Step 3: Quinolinate <=> Nicotinate D-ribonucleotide. Nicotinate D-ribonucleotide + Diphosphate + CO2 <=> Quinolinate + 5-Phospho-alpha-D-ribose 1-diphosphate (R03348, EC 2.4.2.19). Catalysed by nicotinate-nucleotide pyrophosphorylase (carboxylating): nadC (NIK97_11090).
Step 4: Nicotinate D-ribonucleotide <=> Deamino-NAD+. ATP + Nicotinate D-ribonucleotide <=> Diphosphate + Deamino-NAD+ (R03005, EC 2.7.7.18). Catalysed by nicotinate-nucleotide adenylyltransferase: NIK97_07790.
Step 5: Deamino-NAD+ <=> NAD+. ATP + Deamino-NAD+ + Ammonia <=> AMP + Diphosphate + NAD+ (R00189, EC 6.3.1.5). Catalysed by NAD+ synthase: NIK97_03200.

## Coenzyme A biosynthesis, pantothenate => CoA (module M00120, complete in this genome)
Step 1: Pantothenate <=> D-4'-Phosphopantothenate. ATP + Pantothenate <=> ADP + D-4'-Phosphopantothenate (R03018, EC 2.7.1.33). Catalysed by type I pantothenate kinase: coaA (NIK97_08800).
Step 2: D-4'-Phosphopantothenate <=> (R)-4'-Phosphopantothenoyl-L-cysteine. CTP + D-4'-Phosphopantothenate + L-Cysteine <=> CMP + Diphosphate + (R)-4'-Phosphopantothenoyl-L-cysteine (R04231, EC 6.3.2.5). Catalysed by phosphopantothenoylcysteine decarboxylase / phosphopantothenate---cysteine ligase: coaBC (NIK97_06510).
Step 3: (R)-4'-Phosphopantothenoyl-L-cysteine <=> Pantetheine 4'-phosphate. (R)-4'-Phosphopantothenoyl-L-cysteine <=> Pantetheine 4'-phosphate + CO2 (R03269, EC 4.1.1.36). Catalysed by phosphopantothenoylcysteine decarboxylase / phosphopantothenate---cysteine ligase: coaBC.
Step 4: Pantetheine 4'-phosphate <=> Dephospho-CoA. ATP + Pantetheine 4'-phosphate <=> Diphosphate + Dephospho-CoA (R03035, EC 2.7.7.3). Catalysed by pantetheine-phosphate adenylyltransferase: coaD (NIK97_02790).
Step 5: Dephospho-CoA <=> CoA. ATP + Dephospho-CoA <=> ADP + CoA (R00130, EC 2.7.1.24). Catalysed by dephospho-CoA kinase: coaE (NIK97_08710).

## Denitrification, nitrate => nitrogen (module M00529, complete in this genome)
Step 1: Nitrate <=> Nitrite. Nitrite + Acceptor + H2O <=> Nitrate + Reduced acceptor (R00798, EC 1.7.99.-). Catalysed by nitrate reductase / nitrite oxidoreductase, alpha subunit: NIK97_15455; nitrate reductase / nitrite oxidoreductase, beta subunit: narH (NIK97_15450); nitrate reductase gamma subunit: narI (NIK97_15440).
Step 2: Nitrite <=> Nitric oxide. Nitric oxide + H2O + Ferricytochrome c <=> Nitrite + Ferrocytochrome c + H+ (R00783, EC 1.7.2.1). Catalysed by nitrite reductase (NO-forming): nirK (NIK97_01680). Alternatively: Nitric oxide + H2O + Oxidized azurin <=> Nitrite + Reduced azurin + H+ (R00785, EC 1.7.2.1). Catalysed by nitrite reductase (NO-forming): nirK.
Step 3: Nitric oxide <=> Nitrous oxide. 2 Nitric oxide + 2 Ferrocytochrome c + 2 H+ <=> Nitrous oxide + 2 Ferricytochrome c + H2O (R00294, EC 1.7.2.5). Catalysed by nitric oxide reductase subunit C: NIK97_01645; nitric oxide reductase subunit B: NIK97_01640.
Step 4: Nitrous oxide <=> Nitrogen. Nitrogen + 2 Ferricytochrome c + H2O <=> Nitrous oxide + 2 Ferrocytochrome c + 2 H+ (R02804, EC 1.7.2.4). Catalysed by nitrous-oxide reductase: nosZ (NIK97_15970).

## Galactonate degradation, De Ley-Doudoroff pathway, galactonate => glycerate-3P (module M00552, complete in this genome)
Step 1: D-Galactonate <=> 2-Dehydro-3-deoxy-D-galactonate. D-Galactonate <=> 2-Dehydro-3-deoxy-D-galactonate + H2O (R03033, EC 4.2.1.6). Catalysed by galactonate dehydratase: NIK97_14120.
Step 2: 2-Dehydro-3-deoxy-D-galactonate <=> 2-Dehydro-3-deoxy-6-phospho-D-galactonate. ATP + 2-Dehydro-3-deoxy-D-galactonate <=> ADP + 2-Dehydro-3-deoxy-6-phospho-D-galactonate (R03387, EC 2.7.1.58). Catalysed by 2-dehydro-3-deoxygalactonokinase: NIK97_06000.
Step 3: 2-Dehydro-3-deoxy-6-phospho-D-galactonate <=> D-Glyceraldehyde 3-phosphate. 2-Dehydro-3-deoxy-6-phospho-D-galactonate <=> Pyruvate + D-Glyceraldehyde 3-phosphate (R01064, EC 4.1.2.21). Catalysed by 2-dehydro-3-deoxyphosphogalactonate aldolase: NIK97_05995.
Step 4: D-Glyceraldehyde 3-phosphate <=> 3-Phospho-D-glyceroyl phosphate. Reaction R01061 (gap), as in step 5 of module M00003.
Step 5: 3-Phospho-D-glyceroyl phosphate <=> 3-Phospho-D-glycerate. Reaction R01512 (NIK97_07235), as in step 4 of module M00003.

## Molybdenum cofactor biosynthesis, GTP => molybdenum cofactor (module M00880, complete in this genome)
Step 1: GTP <=> (8S)-3',8-Cyclo-7,8-dihydroguanosine 5'-triphosphate. GTP + S-Adenosyl-L-methionine + Reduced acceptor <=> (8S)-3',8-Cyclo-7,8-dihydroguanosine 5'-triphosphate + 5'-Deoxyadenosine + L-Methionine + Acceptor (R09394, EC 4.1.99.22). Catalysed by GTP 3',8-cyclase: moaA (NIK97_02470).
Step 2: (8S)-3',8-Cyclo-7,8-dihydroguanosine 5'-triphosphate <=> Precursor Z. (8S)-3',8-Cyclo-7,8-dihydroguanosine 5'-triphosphate + H2O <=> Precursor Z + Diphosphate (R11372, EC 4.6.1.17). Catalysed by cyclic pyranopterin monophosphate synthase: moaC (NIK97_03460).
Step 3: Precursor Z <=> Molybdopterin. Precursor Z + 2 Thiocarboxy-[sulfur-carrier protein] <=> Molybdopterin + 2 Sulfur-carrier protein (R09395, EC 2.8.1.12). Catalysed by molybdopterin synthase catalytic subunit: NIK97_00980.
Step 4: Molybdopterin <=> Adenylated molybdopterin. ATP + Molybdopterin <=> Diphosphate + Adenylated molybdopterin (R09726, EC 2.7.7.75). Catalysed by molybdopterin adenylyltransferase: mog (NIK97_13360).
Step 5: Adenylated molybdopterin <=> Molybdoenzyme molybdenum cofactor. Adenylated molybdopterin + Molybdate <=> Molybdoenzyme molybdenum cofactor + AMP + H2O (R09735, EC 2.10.1.1). Catalysed by molybdopterin molybdotransferase: NIK97_03465.

## Adenine ribonucleotide biosynthesis, IMP => ADP,ATP (module M00049, complete in this genome)
Step 1: IMP <=> N6-(1,2-Dicarboxyethyl)-AMP. GTP + IMP + L-Aspartate <=> GDP + Orthophosphate + N6-(1,2-Dicarboxyethyl)-AMP (R01135, EC 6.3.4.4). Catalysed by adenylosuccinate synthase: NIK97_07015.
Step 2: N6-(1,2-Dicarboxyethyl)-AMP <=> AMP. N6-(1,2-Dicarboxyethyl)-AMP <=> Fumarate + AMP (R01083, EC 4.3.2.2). Catalysed by adenylosuccinate lyase: purB.
Step 3: AMP <=> ADP. ATP + AMP <=> 2 ADP (R00127, EC 2.7.4.3). Catalysed by adenylate kinase: NIK97_03805.
Step 4: ADP <=> ATP. ATP + NDP <=> ADP + Nucleoside triphosphate (R00331, EC 2.7.4.6). Catalysed by nucleoside-diphosphate kinase: ndk.

## Entner-Doudoroff pathway, glucose-6P => glyceraldehyde-3P + pyruvate (module M00008, complete in this genome)
Step 1: beta-D-Glucose 6-phosphate <=> D-Glucono-1,5-lactone 6-phosphate. Reaction R02736 (zwf), as in step 1 of module M00004.
Step 2: D-Glucono-1,5-lactone 6-phosphate <=> 6-Phospho-D-gluconate. Reaction R02035 (pgl), as in step 2 of module M00004.
Step 3: 6-Phospho-D-gluconate <=> 2-Dehydro-3-deoxy-6-phospho-D-gluconate. 6-Phospho-D-gluconate <=> 2-Dehydro-3-deoxy-6-phospho-D-gluconate + H2O (R02036, EC 4.2.1.12). Catalysed by phosphogluconate dehydratase: edd (NIK97_19285).
Step 4: 2-Dehydro-3-deoxy-6-phospho-D-gluconate <=> D-Glyceraldehyde 3-phosphate + Pyruvate (R05605, EC 4.1.2.14). Catalysed by 2-dehydro-3-deoxyphosphogluconate aldolase / (4S)-4-hydroxy-2-oxoglutarate aldolase: NIK97_16650.

## Glycine cleavage system (module M00621, complete in this genome)
Step 1: Glycine + Lipoylprotein <=> [Protein]-S8-aminomethyldihydrolipoyllysine + CO2 (R03425, EC 1.4.4.2). Catalysed by glycine cleavage system P protein (glycine dehydrogenase): gcvP (NIK97_19725).
Step 2: [Protein]-S8-aminomethyldihydrolipoyllysine + Tetrahydrofolate <=> Dihydrolipoylprotein + 5,10-Methylenetetrahydrofolate + Ammonia (R04125, EC 2.1.2.10). Catalysed by glycine cleavage system T protein (aminomethyltransferase): gcvT (NIK97_19715).
Step 3: Dihydrolipoylprotein <=> Lipoylprotein. Dihydrolipoylprotein + NAD+ <=> Lipoylprotein + NADH + H+ (R03815, EC 1.8.1.4). Catalysed by dihydrolipoyl dehydrogenase: lpdA.
Step 4: From the substrate of step 2: Glycine + Tetrahydrofolate <=> Ammonia + 5,10-Methylenetetrahydrofolate. Glycine + Tetrahydrofolate + NAD+ <=> 5,10-Methylenetetrahydrofolate + Ammonia + CO2 + NADH + H+ (R01221, EC 1.4.1.27). Catalysed by glycine cleavage system P protein (glycine dehydrogenase): gcvP; dihydrolipoyl dehydrogenase: lpdA; glycine cleavage system T protein (aminomethyltransferase): gcvT; glycine cleavage system H protein: gcvH (NIK97_19720).

## Leucine biosynthesis, 2-oxoisovalerate => 2-oxoisocaproate (module M00432, complete in this genome)
Step 1: 3-Methyl-2-oxobutanoic acid + Acetyl-CoA <=> alpha-Isopropylmalate. alpha-Isopropylmalate + CoA <=> Acetyl-CoA + 3-Methyl-2-oxobutanoic acid + H2O (R01213, EC 2.3.3.13). Catalysed by 2-isopropylmalate synthase: cimA (NIK97_00895), leuA (NIK97_05575), leuA (NIK97_15165).
Step 2: alpha-Isopropylmalate => (2R,3S)-3-Isopropylmalate. alpha-Isopropylmalate <=> 2-Isopropylmaleate + H2O (R03968, EC 4.2.1.33). Catalysed by 3-isopropylmalate/(R)-2-methylmalate dehydratase large subunit: leuC (NIK97_08355); 3-isopropylmalate/(R)-2-methylmalate dehydratase small subunit: leuD (NIK97_14320). Then: (2R,3S)-3-Isopropylmalate <=> 2-Isopropylmaleate + H2O (R04001, EC 4.2.1.33). Catalysed by 3-isopropylmalate/(R)-2-methylmalate dehydratase large subunit: leuC; 3-isopropylmalate/(R)-2-methylmalate dehydratase small subunit: leuD.
